Phenylpropanoid biosynthesis in Photobacterium profundum SS9
Subsystem of Path2Models BMID000000140369, a genome-scale metabolic model of Photobacterium profundum SS9. It holds 1 reaction and 1 gene.
The model assigns no subsystems; reactions are grouped by the KEGG pathway of their KEGG reaction, so a group may be only a fragment of its pathway. Arrows are two-way because the pipeline did not curate directions.

1. beta-D-Glucosyl-2-coumarinate glucohydrolase, EC 3.2.1.21
   H2O + cis-beta-D-glucosyl-2-hydroxycinnamate <=> cis-2-coumarate + D-glucopyranose  (intracellular)
   Genes: PBPRA0461